One subsystem of P.put_malonate (SBGlab/introduccion_a_FLYCOP), a genome-scale metabolic model of Pseudomonas putida KT2440: 40 reactions and 34 genes.
The model file names no subsystems; reactions are grouped by the subsystem or pathway that their identifiers have in BiGG, VMH, KEGG or MetaCyc, so a group may be only a fragment of its pathway.

1. L Aspartate 3 hydroxylase
   2-Oxoglutarate + L-Aspartate + O2 → Erythro 3 HydroxyL aspartate + CO2 + Succinate  (cytosol)
   Genes: PP_4222

2. Ferribactin synthase  P putida specific
   L-2,4-Diaminobutanoate + Erythro 3 HydroxyL aspartate + L-Aspartate + Glycine + N5 hydroxyL ornithine + Ornithine + L-Serine → Ferribactin Pputida KT2440 specific + 6 H2O  (cytosol)
   Genes: PP_4219 and PP_4243 and PP_4221 and PP_4220

3. Iron transport from ferric dicitrate via ABC system  periplasm
   ATP [cytosol] + Fe(III)dicitrate [periplasm] + H2O [cytosol] → ADP [cytosol] + Fe(III)dicitrate [cytosol] + H+ [cytosol] + Phosphate [cytosol]
   Genes: ((PP_2593 or PP_2594) and PP_2592 and PP_2591) or (PP_2417 and PP_2416 and PP_2418)

4. Ferric dicitrate chelation
   2 Citrate + Iron (Fe3+) ⇌ Fe(III)dicitrate  (cytosol)
   Genes: PP_s0001

5. Ferric dicitrate reductase  frxr 42
   Ferredoxin (reduced form 4:2) + 2 Fe(III)dicitrate → 4 Citrate + Ferredoxin (oxidized form 4:2) + 2 Fe2+  (cytosol)
   Genes: PP_1638

6. Ferredoxin oxidoreductase
   Ferredoxin (reduced form 4:2) + H+ + Nicotinamide adenine dinucleotide phosphate ⇌ Ferredoxin (oxidized form 4:2) + Nicotinamide adenine dinucleotide phosphate - reduced  (cytosol)
   Genes: (PP_1625 and PP_1638) or (PP_1625 and PP_4646)

7. Ferredoxin oxidoreductase
   Ferredoxin (reduced form 4:2) + H+ + Nicotinamide adenine dinucleotide ⇌ Ferredoxin (oxidized form 4:2) + Nicotinamide adenine dinucleotide - reduced  (cytosol)
   Genes: PP_1625 and PP_4646

8. Ferric dicitrate reductase  frxr 22
   Ferredoxin oxided form 2Fe 2S + Fe(III)dicitrate → 2 Citrate + Ferredoxin oxided form 2Fe 2S + Fe2+  (cytosol)
   Genes: PP_0847 and PP_4646

9. Ferredoxin oxidoreductase
   2 Ferredoxin oxided form 2Fe 2S + H+ + Nicotinamide adenine dinucleotide phosphate ⇌ 2 Ferredoxin oxided form 2Fe 2S + Nicotinamide adenine dinucleotide phosphate - reduced  (cytosol)
   Genes: PP_0847 and PP_4646

10. Ferredoxin oxidoreductase
   2 Ferredoxin oxided form 2Fe 2S + H+ + Nicotinamide adenine dinucleotide ⇌ 2 Ferredoxin oxided form 2Fe 2S + Nicotinamide adenine dinucleotide - reduced  (cytosol)
   Genes: PP_0847 and PP_4646

11. Ferric dicitrate reductase  fmn
   Reduced FMN + 2 Fe(III)dicitrate → 4 Citrate + FMN + 2 Fe2+ + 2 H+  (cytosol)
   Genes: PP_1638 or PP_4646

12. FMN reductase, EC 1.5.1.-, 1.5.1.38, 1.5.1.39
   FMN + H+ + Nicotinamide adenine dinucleotide phosphate - reduced ⇌ Reduced FMN + Nicotinamide adenine dinucleotide phosphate  (cytosol)
   Genes: PP_1638

13. Mycobactin reductase  fmn
   Reduced FMN + 2 Iron III chelated mycobactin T → FMN + 2 Fe2+ + 2 H+ + 2 Mycobactin T  (cytosol)

14. FMN reductase, EC 1.5.1.-, 1.5.1.38, 1.5.1.39
   FMN + H+ + Nicotinamide adenine dinucleotide phosphate - reduced → Reduced FMN + Nicotinamide adenine dinucleotide phosphate  (cytosol)
   Genes: PP_0236 or PP_1638 or PP_4646

15. Carboxymycobactin reductase  fmn
   Reduced FMN + 2 Iron(III) chelated carboxymycobactin T (R=8 carbon, final carbon is carboxyl group) → 2 Carboxymycobactin T (R=8 carbon, final carbon is carboxyl group) + FMN + 2 Fe2+ + 2 H+  (cytosol)

16. Carboxymycobactin secretion  to periplasm
   Carboxymycobactin T (R=8 carbon, final carbon is carboxyl group) [cytosol] + H+ [periplasm] → Carboxymycobactin T (R=8 carbon, final carbon is carboxyl group) [periplasm] + H+ [cytosol]

17. Carboxymycobactin secretion  to extracellular
   Carboxymycobactin T (R=8 carbon, final carbon is carboxyl group) [periplasm] + H+ [periplasm] → Carboxymycobactin T (R=8 carbon, final carbon is carboxyl group) [extracellular space] + H+ [cytosol]

18. Carboxymycobactin Fe loading reaction  spontaneous
   Carboxymycobactin T (R=8 carbon, final carbon is carboxyl group) + Iron (Fe3+) → Iron(III) chelated carboxymycobactin T (R=8 carbon, final carbon is carboxyl group)  (extracellular space)
   Genes: PP_s0001

19. Carboxymycobactin transport via ton system  extracellular
   Iron(III) chelated carboxymycobactin T (R=8 carbon, final carbon is carboxyl group) [extracellular space] + H+ [periplasm] → Iron(III) chelated carboxymycobactin T (R=8 carbon, final carbon is carboxyl group) [periplasm] + H+ [cytosol]
   Genes: PP_2590 and PP_5306 and PP_5307 and PP_5308

20. Carboxymycobactin transport via ABC system  periplasm
   ATP [cytosol] + Iron(III) chelated carboxymycobactin T (R=8 carbon, final carbon is carboxyl group) [periplasm] + H2O [cytosol] → ADP [cytosol] + Iron(III) chelated carboxymycobactin T (R=8 carbon, final carbon is carboxyl group) [cytosol] + H+ [cytosol] + Phosphate [cytosol]
   Genes: ((PP_2593 or PP_2594) and PP_2592 and PP_2591) or (PP_2417 and PP_2416 and PP_2418)

21. Carboxymycobactin reductase  fadh
   Flavin adenine dinucleotide reduced + 2 Iron(III) chelated carboxymycobactin T (R=8 carbon, final carbon is carboxyl group) → 2 Carboxymycobactin T (R=8 carbon, final carbon is carboxyl group) + Flavin adenine dinucleotide oxidized + 2 Fe2+ + 2 H+  (cytosol)

22. Mycobactin secretion  to periplasm
   H+ [periplasm] + Mycobactin T [cytosol] → H+ [cytosol] + Mycobactin T [periplasm]

23. Mycobactin secretion  to extracellular
   H+ [periplasm] + Mycobactin T [periplasm] → H+ [cytosol] + Mycobactin T [extracellular space]

24. Mycobactin Fe loading reaction  spontaneous
   Iron (Fe3+) + Mycobactin T → Iron III chelated mycobactin T  (extracellular space)
   Genes: PP_s0001

25. Mycobactin transport via ton system  extracellular
   Iron III chelated mycobactin T [extracellular space] + H+ [periplasm] → Iron III chelated mycobactin T [periplasm] + H+ [cytosol]
   Genes: PP_2590 and PP_5306 and PP_5307 and PP_5308

26. Mycobactin transport via ABC system  periplasm
   ATP [cytosol] + Iron III chelated mycobactin T [periplasm] + H2O [cytosol] → ADP [cytosol] + Iron III chelated mycobactin T [cytosol] + H+ [cytosol] + Phosphate [cytosol]
   Genes: ((PP_2593 or PP_2594) and PP_2592 and PP_2591) or (PP_2417 and PP_2416 and PP_2418)

27. Mycobactin reductase  fadh
   Flavin adenine dinucleotide reduced + 2 Iron III chelated mycobactin T → Flavin adenine dinucleotide oxidized + 2 Fe2+ + 2 H+ + 2 Mycobactin T  (cytosol)

28. Ferric dicitrate reductase  flxr
   Flavodoxin reduced + Fe(III)dicitrate → 2 Citrate + Flavodoxin semi oxidized + Fe2+  (cytosol)
   Genes: PP_1638 and PP_4628

29. Flavodoxin reductase (NADPH)
   2 Flavodoxin semi oxidized + Nicotinamide adenine dinucleotide phosphate - reduced → 2 Flavodoxin reduced + H+ + Nicotinamide adenine dinucleotide phosphate  (cytosol)
   Genes: PP_1638 and PP_4628

30. L ornithine 5 monooxygenase
   O2 + Nicotinamide adenine dinucleotide - reduced + Ornithine → H2O + N5 hydroxyL ornithine + Nicotinamide adenine dinucleotide  (cytosol)
   Genes: PP_3796

31. Pyoverdine maduration I
   Ferribactin Pputida KT2440 specific → Pyoverdine precursor I  (periplasm)
   Genes: PP_4214 and PP_4215 and PP_4212

32. Pyoverdine maduration 2
   Pyoverdine precursor I → Pyoverdine P putida specific  (periplasm)
   Genes: PP_4213

33. Ferrypyoverdine  dissociation reduction  Pputida specific
   2 Ferrypyoverdine P putida KT2440 specific + Reduced pyrroloquinoline-quinone ⇌ 2 Fe2+ + 2 H+ + Pyrroloquinoline-quinone + 2 Pyoverdine P putida specific  (periplasm)

34. Ferrypyoverdine dissociation reduction
   Ferrypyoverdine ⇌ Fe2+ + Pyoverdine  (periplasm)

35. Pyoverdine export system
   ATP [cytosol] + H2O [cytosol] + Pyoverdine [periplasm] → ADP [cytosol] + H+ [cytosol] + Phosphate [cytosol] + Pyoverdine [extracellular space]
   Genes: PP_4211 and PP_4209 and PP_4210

36. Ferripyoverdine complex formation
   Iron (Fe3+) + Pyoverdine ⇌ Ferrypyoverdine  (extracellular space)
   Genes: PP_s0001

37. Ferrypioverdine  no specific  Ton dependent transport
   Ferrypyoverdine [extracellular space] + H+ [periplasm] → Ferrypyoverdine [periplasm] + H+ [cytosol]
   Genes: (PP_0669 and PP_5306 and PP_5307 and PP_5308) or (PP_4217 and PP_5306 and PP_5307 and PP_5308) or (PP_0535 and PP_5306 and PP_5307 and PP_5308)

38. Pyoverdine export system
   ATP [cytosol] + H2O [cytosol] + Pyoverdine P putida specific [periplasm] → ADP [cytosol] + H+ [cytosol] + Phosphate [cytosol] + Pyoverdine P putida specific [extracellular space]
   Genes: PP_4211 and PP_4209 and PP_4210

39. Ferripyoverdine complex formation  P putida KT2440 specific
   Iron (Fe3+) + Pyoverdine P putida specific ⇌ Ferrypyoverdine P putida KT2440 specific  (extracellular space)
   Genes: PP_s0001

40. Ferrypioverdine  Pputida specific  Ton dependent transport
   Ferrypyoverdine P putida KT2440 specific [extracellular space] + H+ [periplasm] → Ferrypyoverdine P putida KT2440 specific [periplasm] + H+ [cytosol]
   Genes: (PP_0669 and PP_5306 and PP_5307 and PP_5308) or (PP_4217 and PP_5306 and PP_5307 and PP_5308) or (PP_0535 and PP_5306 and PP_5307 and PP_5308)

Genes: PP_4222, PP_4219, PP_4243, PP_4221, PP_4220, PP_2593, PP_2594, PP_2592, PP_2591, PP_2417, PP_2416, PP_2418, PP_s0001, PP_1638, PP_0847, PP_4646, PP_4628, PP_0669, PP_5306, PP_5307, PP_5308, PP_4217, PP_0535, PP_0236, PP_1625, PP_2590, PP_3796, PP_4211, PP_4209, PP_4210, PP_4214, PP_4215, PP_4212, PP_4213

Subsystem: Iron uptake and metabolism